# Valine Biosynthesis (PW684668)

Organism: Brevundimonas bacteroides DSM 4726
Category: Metabolic
Propagated by homology from PW000812

## Summary
The pathway of valine biosynthesis starts with pyruvic acid interacting with a hydrogen ion through a acetolactate synthase / acetohydroxybutanoate synthase or a acetohydroxybutanoate synthase / acetolactate synthase resulting in the release of carbon dioxide and (S)-2-acetolactate. The latter compound then interacts with a hydrogen ion through an NADPH driven acetohydroxy acid isomeroreductase resulting in the release of a NADP and an (R) 2,3-dihydroxy-3-methylvalerate. The latter compound is then dehydrated by a dihydroxy acid dehydratase resulting in the release of water and isovaleric acid. Isovaleric acid interacts with an L-glutamic acid through a Valine Transaminase resulting in a oxoglutaric acid and an L-valine. L-valine is then transported into the periplasmic space through a L-valine efflux transporter.